Nucleotides in an organism or community that the file does not name
Subsystem of SRR9222150.asm1 (Gibbons-Lab/2021_microbiome_course_data), a genome-scale metabolic model of an organism or community that the file does not name. It holds 7 reactions and 6 genes.
The model file names no subsystems; reactions are grouped by the subsystem or pathway that their identifiers have in BiGG, VMH, KEGG or MetaCyc, so a group may be only a fragment of its pathway.

1. Adenylate kinase (d form)
   DAMP + DATP ⇌ 2 DADP  (cytosol)
   Genes: k141_137_5

2. ADPglucose diphosphatase, EC 3.6.1.13, 3.6.1.21, 3.6.1.9
   ADPglucose + H2O → AMP + D-Glucose 1-phosphate + 2 H+  (cytosol)

3. 3'-Phospho-5'-adenylyl sulfate 3'-phosphohydrolase, EC 3.1.3.7
   H2O + 3'-Phosphoadenylyl sulfate → Adenosine 5'-phosphosulfate + Phosphate  (cytosol)
   Genes: k141_136_99

4. Adenylate kinase
   CMP + CTP ⇌ 2 CDP  (cytosol)
   Genes: k141_137_5

5. Adenylate kinase
   CTP + DCMP ⇌ CDP + DCDP  (cytosol)
   Genes: k141_137_5

6. Nucleoside-diphosphatase (dUDP), EC 3.6.1.23
   DUDP + H2O → DUMP + H+ + Phosphate  (cytosol)
   Genes: k141_66_35

7. Sulfate adenylyltransferase, EC 2.7.7.4
   ATP + H+ + Sulfate → Adenosine 5'-phosphosulfate + Diphosphate  (cytosol)
   Genes: k141_136_101 or (k141_136_102 and k141_136_103)